One subsystem of Path2Models BMID000000141758, a genome-scale metabolic model of Bradyrhizobium sp. (strain BTAi1 / ATCC BAA-1182): 2 reactions and 6 genes.
The model assigns no subsystems; reactions are grouped by the KEGG pathway of their KEGG reaction, so a group may be only a fragment of its pathway. Arrows are two-way because the pipeline did not curate directions.

1. ATP:D-glucose 6-phosphotransferase, EC 2.7.1.1, 2.7.1.2
   H(+) + beta-D-glucose 6-phosphate(2-) + ADP <=> ATP + D-glucopyranose  (intracellular)
   Genes: BBta_6478

2. FMNH2:NADP+ oxidoreductase, EC 1.5.1.-, 1.5.1.29, 1.5.1.38, 1.5.1.39
   2 H(+) + flavin mononucleotide + NADPH <=> FMNH2 + NADP(+)  (intracellular)
   Genes: MetaCyc_GJBR_187_MONOMER or MetaCyc_GJBR_1794_MONOMER or MetaCyc_GJBR_4099_MONOMER or MetaCyc_GJBR_5834_MONOMER or MetaCyc_GJBR_7455_MONOMER

Genes: BBta_6478, MetaCyc_GJBR_187_MONOMER, MetaCyc_GJBR_1794_MONOMER, MetaCyc_GJBR_4099_MONOMER, MetaCyc_GJBR_5834_MONOMER, MetaCyc_GJBR_7455_MONOMER

Subsystem: Butirosin and neomycin biosynthesis